Starch and sucrose metabolism - Sphingobium sp. EP60837
KEGG pathway sphb00500
Organism: Sphingobium sp. EP60837 (Prokaryotes > Bacteria > Alphaproteobacteria > Sphingobium)
Derived from the reference map by orthology, which does not show that the pathway is active here.
Class: Metabolism > Carbohydrate metabolism

Glycogen biosynthesis, glucose-1P => glycogen/starch (module M00854, complete in this genome)
(1) D-Glucose 1-phosphate => UDP-glucose. UTP + D-Glucose 1-phosphate <=> Diphosphate + UDP-glucose (R00289, EC 2.7.7.9). Catalysed by UTP--glucose-1-phosphate uridylyltransferase: EP837_01319.
(2) UDP-glucose => Amylose. UDP-glucose + Amylose <=> UDP + Amylose (R00292, EC 2.4.1.11). Catalysed by glycogen synthase: EP837_01864.
(3) From the substrate of step 1: D-Glucose 1-phosphate => ADP-glucose. ATP + D-Glucose 1-phosphate <=> Diphosphate + ADP-glucose (R00948, EC 2.7.7.27). Catalysed by glucose-1-phosphate adenylyltransferase: glgC (EP837_00341).
(4) ADP-glucose => Amylose. ADP-glucose + Amylose <=> ADP + Amylose (R02421, EC 2.4.1.21). Catalysed by starch synthase: glgA (EP837_00340).
(5) Amylose <=> Starch (R02110, EC 2.4.1.18). Catalysed by 1,4-alpha-glucan branching enzyme: glgB (EP837_00342).

Glycogen degradation, glycogen => glucose-6P (module M00855, partly present)
(1) Starch => D-Glucose 1-phosphate. Starch + Orthophosphate <=> Amylose + D-Glucose 1-phosphate (R02111, EC 2.4.1.1). Catalysed by glycogen phosphorylase: glgP (EP837_00343); glycogen debranching enzyme: treX (EP837_00339).
(2) D-Glucose 1-phosphate <=> D-Glucose 6-phosphate (R08639, EC 5.4.2.2). Catalysed by phosphoglucomutase: EP837_00090.

Further reactions
D-Glucose => D-Glucose 6-phosphate. ATP + D-Glucose <=> ADP + D-Glucose 6-phosphate (R00299, EC 2.7.1.2). Catalysed by glucokinase: EP837_02551.
D-Glucose 6-phosphate <=> D-Fructose 6-phosphate (R00771, EC 5.3.1.9). Catalysed by glucose-6-phosphate isomerase: EP837_00163.
UDP-glucose + D-Glucose 6-phosphate => alpha,alpha'-Trehalose 6-phosphate. UDP-glucose + alpha-D-Glucose 6-phosphate <=> UDP + alpha,alpha'-Trehalose 6-phosphate (R02737, EC 2.4.1.15). Catalysed by trehalose 6-phosphate synthase: otsA (EP837_02475).
alpha,alpha'-Trehalose 6-phosphate => alpha,alpha-Trehalose. alpha,alpha'-Trehalose 6-phosphate + H2O <=> alpha,alpha-Trehalose + Orthophosphate (R02778, EC 3.1.3.12). Catalysed by trehalose 6-phosphate phosphatase: otsB (EP837_02477).
Cellobiose => D-Glucose. Cellobiose + H2O <=> 2 D-Glucose (R00306, EC 3.2.1.21). Catalysed by beta-glucosidase: EP837_01910, EP837_02736, EP837_02741, EP837_03664; beta-glucosidase: bglB (EP837_03060).
Cellodextrin => Cellobiose + D-Glucose. Cellodextrin + (n-2) H2O <=> (n-2) D-Glucose + Cellobiose (R02887, EC 3.2.1.21). Catalysed by beta-glucosidase: EP837_01910, EP837_02736, EP837_02741, EP837_03664; beta-glucosidase: bglB.
Maltose => D-Glucose. Maltose + H2O <=> 2 D-Glucose (R00028, EC 3.2.1.20). Catalysed by alpha-glucosidase: malZ (EP837_03443).
Sucrose => D-Glucose + D-Fructose. Sucrose + H2O <=> D-Fructose + D-Glucose (R00801, EC 3.2.1.20). Catalysed by alpha-glucosidase: malZ.
UDP-glucose => Cellulose. UDP-glucose + Cellulose <=> UDP + Cellulose (R02889, EC 2.4.1.12). Catalysed by cellulose synthase (UDP-forming): bcsA (EP837_02899).
beta-D-Glucoside => D-Glucose. beta-D-Glucoside + H2O <=> D-Glucose + ROH (R03527, EC 3.2.1.21). Catalysed by beta-glucosidase: EP837_01910, EP837_02736, EP837_02741, EP837_03664; beta-glucosidase: bglB.

Modules complete in this genome
Glycogen biosynthesis, glucose-1P => glycogen/starch (M00854)
